Path2Models BMID000000140672: Glycolysis / Gluconeogenesis
Organism: Truepera radiovictrix (strain DSM 17093 / CIP 108686 / LMG 22925 / RQ-24)
40 reactions and 70 genes.
The model assigns no subsystems; reactions are grouped by the KEGG pathway of their KEGG reaction, so a group may be only a fragment of its pathway. Arrows are two-way because the pipeline did not curate directions.

reaction | equation | compartment | EC | gene rule | PMID
D-fructose-1,6-bisphosphate D-glyceraldehyde-3-phosphate-lyase (glycerone-phosphate-forming) | D-fructofuranose 1,6-bisphosphate(4-) ⇌ D-glyceraldehyde 3-phosphate + glycerone phosphate | intracellular | 4.1.2.13 | Trad_1278 or MetaCyc_GH4M_1301_MONOMER | -
D-glyceraldehyde-3-phosphate:NAD+ oxidoreductase (phosphorylating) | H(+) + NADH(2-) + 3-phosphonato-D-glyceroyl phosphate(4-) ⇌ D-glyceraldehyde 3-phosphate + NAD(+) + phosphate | intracellular | 1.2.1.12, 1.2.1.13, 1.2.1.59 | Trad_2318 or MetaCyc_GH4M_2358_MONOMER | -
D-glyceraldehyde-3-phosphate aldose-ketose-isomerase | glycerone phosphate ⇌ D-glyceraldehyde 3-phosphate | intracellular | 5.3.1.1 | Trad_0457 or MetaCyc_GH4M_471_MONOMER | -
D-glyceraldehyde-3-phosphate:NADP+ oxidoreductase (phosphorylating) | H(+) + 3-phosphonato-D-glyceroyl phosphate(4-) + NADPH ⇌ NADP(+) + D-glyceraldehyde 3-phosphate + phosphate | intracellular | 1.2.1.13, 1.2.1.59 | Trad_2318 | -
Acetaldehyde:NADP+ oxidoreductase | H2O + NADP(+) + acetaldehyde ⇌ 2 H(+) + acetate + NADPH | intracellular | 1.2.1.3, 1.2.1.4, 1.2.1.5 | Trad_0840 or Trad_1538 or Trad_2228 | -
Acetaldehyde:NAD+ oxidoreductase | H2O + acetaldehyde + NAD(+) ⇌ 2 H(+) + NADH(2-) + acetate | intracellular | 1.17.1.4, 1.2.1.18, 1.2.1.19, 1.2.1.21, 1.2.1.22, 1.2.1.24, 1.2.1.28, 1.2.1.3, 1.2.1.31, 1.2.1.32, 1.2.1.36, 1.2.1.39, 1.2.1.41, 1.2.1.46, 1.2.1.47, 1.2.1.48, 1.2.1.5, 1.2.1.69, 1.2.1.8, 1.5.1.12 | Trad_0840 or Trad_1538 or Trad_2228 or MetaCyc_GH4M_127_MONOMER or MetaCyc_GH4M_145_MONOMER or MetaCyc_GH4M_857_MONOMER or MetaCyc_GH4M_2266_MONOMER | -
Acetate:CoA ligase (AMP-forming) | diphosphate(3-) + AMP + acetyl-CoA(4-) ⇌ CoA + acetate + ATP | intracellular | 6.2.1.1 | Trad_0252 or Trad_0253 or MetaCyc_GH4M_263_MONOMER or MetaCyc_GH4M_264_MONOMER | -
Acetate:CoA ligase (ADP-forming) | CoA + acetate + ATP ⇌ acetyl-CoA(4-) + ADP + phosphate | intracellular | 6.2.1.13 | Trad_0252 or Trad_0253 | -
acetyl-CoA:enzyme N6-(dihydrolipoyl)lysine S-acetyltransferase | dihydrolipoylprotein + acetyl-CoA(4-) ⇌ CoA + [Dihydrolipoyllysine-residue acetyltransferase] S-acetyldihydrolipoyllysine | intracellular | 2.3.1.12 | Trad_0748 or Trad_2188 or Trad_0210 or Trad_0211 or Trad_0899 or Trad_2118 or Trad_2187 | -
R03270 | H(+) + [Dihydrolipoyllysine-residue acetyltransferase] S-acetyldihydrolipoyllysine + Thiamine diphosphate ⇌ 2-Hydroxyethyl-ThPP + Enzyme N6-(lipoyl)lysine | intracellular | 1.2.4.1 | Trad_0210 or Trad_0211 or Trad_2187 or Trad_0748 or Trad_0899 or Trad_2118 or Trad_2188 | -
pyruvate:thiamin diphosphate acetaldehydetransferase (decarboxylating) | H(+) + H(+) + pyruvate + Thiamine diphosphate ⇌ CO(2) + 2-Hydroxyethyl-ThPP | intracellular | 1.2.4.1, 2.2.1.6, 4.1.1.1 | Trad_0210 or Trad_0211 or Trad_2187 or Trad_0204 or Trad_0205 or Trad_0748 or Trad_0899 or Trad_2118 or Trad_2188 or MetaCyc_GH4M_219_MONOMER or MetaCyc_GH4M_2222_MONOMER | -
ATP:oxaloacetate carboxy-lyase (transphosphorylating;phosphoenolpyruvate-forming) | CO(2) + ADP + phosphoenolpyruvate ⇌ ATP + oxaloacetate | intracellular | 4.1.1.49 | Trad_1360 or Trad_2384 or MetaCyc_GH4M_1383_MONOMER | -
GTP:oxaloacetate carboxy-lyase (adding GTP;phosphoenolpyruvate-forming) | H(+) + oxaloacetate + GTP ⇌ CO(2) + GDP(2-) + phosphoenolpyruvate | intracellular | 4.1.1.32 | Trad_1360 or Trad_2384 | -
pyruvate:ferredoxin 2-oxidoreductase (CoA-acetylating) | H(+) + CO(2) + reduced ferredoxin + acetyl-CoA(4-) ⇌ CoA + oxidized ferredoxin + pyruvate | intracellular | 1.2.7.-, 1.2.7.1 | Trad_0210 or Trad_0211 or Trad_0748 or Trad_0899 or Trad_2118 or Trad_2187 or Trad_2188 | -
ATP:pyruvate 2-O-phosphotransferase | pyruvate + ATP ⇌ H(+) + ADP + phosphoenolpyruvate | intracellular | 2.7.1.40 | Trad_0004 or Trad_2972 or Trad_1799 or MetaCyc_GH4M_4_MONOMER | -
2-phospho-D-glycerate hydro-lyase (phosphoenolpyruvate-forming) | H2O + phosphoenolpyruvate ⇌ 2-phospho-D-glycerate | intracellular | 4.2.1.11 | Trad_0003 or MetaCyc_GH4M_3_MONOMER | -
2-Phospho-D-glycerate 2,3-phosphomutase | 3-phospho-D-glycerate ⇌ 2-phospho-D-glycerate | intracellular | 5.4.2.1, 5.4.2.4 | Trad_0165 or Trad_0377 or Trad_0673 or Trad_0674 or Trad_2077 or MetaCyc_GH4M_388_MONOMER or MetaCyc_GH4M_690_MONOMER or MetaCyc_GH4M_691_MONOMER or MetaCyc_GH4M_1311_MONOMER or MetaCyc_GH4M_2108_MONOMER or MetaCyc_GH4M_173_MONOMER | -
ITP:oxaloacetate carboxy-lyase (adding ITP; phosphoenolpyruvate-forming) | H(+) + CO(2) + phosphoenolpyruvate + IDP ⇌ ITP(3-) + oxaloacetate | intracellular | 4.1.1.32, 4.1.1.49 | Trad_1360 or Trad_2384 | -
(S)-Lactate:NAD+ oxidoreductase | H(+) + NADH(2-) + pyruvate ⇌ (S)-lactate + NAD(+) | intracellular | 1.1.1.27 | - | -
ethanol:NAD+ oxidoreductase | H(+) + NADH(2-) + acetaldehyde ⇌ ethanol + NAD(+) | intracellular | 1.1.1.1, 1.1.1.6, 1.1.1.71, 1.1.1.78 | Trad_0212 or Trad_1539 or Trad_1794 or MetaCyc_GH4M_3016_MONOMER | -
Ethanol:NADP+ oxidoreductase | H(+) + NADPH + acetaldehyde ⇌ ethanol + NADP(+) | intracellular | 1.1.1.1, 1.1.1.184, 1.1.1.191, 1.1.1.2, 1.1.1.21, 1.1.1.215, 1.1.1.263, 1.1.1.265, 1.1.1.283, 1.1.1.71, 1.1.1.72, 1.1.1.79, 1.1.1.91 | Trad_0212 or Trad_1539 or Trad_1794 | -
ethanol:cytochrome c oxidoreductase | 2 H(+) + 2 ferrocytochrome c + acetaldehyde ⇌ 2 ferricytochrome c + ethanol | intracellular | 1.1.2.8 | Trad_0212 or Trad_1539 or Trad_1794 | -
ethanol:cytochrome c oxidoreductase | 2 H(+) + 2 a reduced cytochrome cL + acetaldehyde ⇌ ethanol + 2 Cytochrome cL | intracellular | 1.1.2.7 | Trad_0212 or Trad_1539 or Trad_1794 | -
enzyme N6-(dihydrolipoyl)lysine:NAD+ oxidoreductase | H(+) + NADH(2-) + Enzyme N6-(lipoyl)lysine ⇌ dihydrolipoylprotein + NAD(+) | intracellular | 1.8.1.4 | Trad_0899 or Trad_2118 or Trad_0897 or Trad_0898 or Trad_0746 or Trad_0747 or Trad_0210 or Trad_0211 or Trad_0748 or Trad_2187 or Trad_2188 | -
ATP:D-fructose-6-phosphate 1-phosphotransferase | H(+) + D-fructofuranose 1,6-bisphosphate(4-) + ADP ⇌ ATP + beta-D-fructofuranose 6-phosphate(2-) | intracellular | 2.7.1.11 | Trad_0500 or Trad_1963 or Trad_2595 or MetaCyc_GH4M_1992_MONOMER | -
D-Fructose-1,6-bisphosphate 1-phosphohydrolase | H2O + D-fructofuranose 1,6-bisphosphate(4-) ⇌ beta-D-fructofuranose 6-phosphate(2-) + phosphate | intracellular | 3.1.3.11 | Trad_2595 or Trad_0500 or Trad_1963 or MetaCyc_GH4M_2642_MONOMER | -
alpha-D-Glucose 6-phosphate ketol-isomerase | beta-D-fructofuranose 6-phosphate(2-) ⇌ alpha-D-glucose 6-phosphate(2-) | intracellular | 5.3.1.9 | Trad_2223 or MetaCyc_GH4M_2258_MONOMER | -
alpha-D-Glucose 1-phosphate 1,6-phosphomutase | alpha-D-glucose 6-phosphate(2-) ⇌ alpha-D-glucose 1-phosphate(2-) | intracellular | 5.4.2.10, 5.4.2.2, 5.4.2.5, 5.4.2.6, 5.4.2.8 | Trad_0749 or MetaCyc_GH4M_766_MONOMER | -
alpha-D-Glucose 6-phosphate ketol-isomerase | alpha-D-glucose 6-phosphate(2-) ⇌ beta-D-glucose 6-phosphate(2-) | intracellular | 5.1.3.15, 5.3.1.9 | Trad_2223 | -
D-glucose-6-phosphate aldose-ketose-isomerase | beta-D-fructofuranose 6-phosphate(2-) ⇌ beta-D-glucose 6-phosphate(2-) | intracellular | 5.3.1.9 | Trad_2223 or MetaCyc_GH4M_2258_MONOMER | -
ATP:beta-D-glucose 6-phosphotransferase | H(+) + beta-D-glucose 6-phosphate(2-) + ADP ⇌ beta-D-glucose + ATP | intracellular | 2.7.1.1, 2.7.1.2 | Trad_1474 or Trad_2941 or MetaCyc_GH4M_1498_MONOMER | -
Polyphosphate:D-glucose 6-phosphotransferase | beta-D-glucose + an oligophosphate ⇌ an oligophosphate + beta-D-glucose 6-phosphate(2-) | intracellular | 2.7.1.63 | Trad_2941 or Trad_1474 | -
Polyphosphate:D-glucose 6-phosphotransferase | an oligophosphate + alpha-D-glucose ⇌ an oligophosphate + alpha-D-glucose 6-phosphate(2-) | intracellular | 2.7.1.63 | Trad_2941 or Trad_1474 | -
ATP:alpha-D-glucose 6-phosphotransferase | H(+) + alpha-D-glucose 6-phosphate(2-) + ADP ⇌ ATP + alpha-D-glucose | intracellular | 2.7.1.1, 2.7.1.2 | Trad_1474 or Trad_2941 | -
alpha-D-Glucose 6-phosphate phosphohydrolase | H2O + alpha-D-glucose 6-phosphate(2-) ⇌ phosphate + alpha-D-glucose | intracellular | 3.1.3.9 | Trad_1474 or Trad_2941 | -
ADP:D-glucose 6-phosphotransferase | H(+) + AMP + alpha-D-glucose 6-phosphate(2-) ⇌ ADP + alpha-D-glucose | intracellular | 2.7.1.147 | Trad_1474 or Trad_2941 | -
D-glucose 1-epimerase | beta-D-glucose ⇌ alpha-D-glucose | intracellular | 5.1.3.3 | - | -
ADP:D-glucose 6-phosphotransferase | H(+) + AMP + beta-D-glucose 6-phosphate(2-) ⇌ beta-D-glucose + ADP | intracellular | 2.7.1.147 | Trad_1474 or Trad_2941 | -
ADP:D-fructose-6-phosphate 1-phosphotransferase | H(+) + AMP + D-fructofuranose 1,6-bisphosphate(4-) ⇌ ADP + beta-D-fructofuranose 6-phosphate(2-) | intracellular | 2.7.1.146 | Trad_0500 or Trad_1963 or Trad_2595 | -
ATP:3-phospho-D-glycerate 1-phosphotransferase | 3-phosphonato-D-glyceroyl phosphate(4-) + ADP ⇌ 3-phospho-D-glycerate + ATP | intracellular | 2.7.2.3 | Trad_2319 or MetaCyc_GH4M_2359_MONOMER | -

Genes: Trad_1278, MetaCyc_GH4M_1301_MONOMER, Trad_0840, Trad_1538, Trad_2228, MetaCyc_GH4M_127_MONOMER, MetaCyc_GH4M_145_MONOMER, MetaCyc_GH4M_857_MONOMER, MetaCyc_GH4M_2266_MONOMER, Trad_0212, Trad_1539, Trad_1794, MetaCyc_GH4M_3016_MONOMER, Trad_0210, Trad_0211, Trad_2187, Trad_0204, Trad_0205, Trad_0748, Trad_0899, Trad_2118, Trad_2188, MetaCyc_GH4M_219_MONOMER, MetaCyc_GH4M_2222_MONOMER, Trad_0004, Trad_2972, Trad_1799, MetaCyc_GH4M_4_MONOMER, Trad_0003, MetaCyc_GH4M_3_MONOMER, Trad_0165, Trad_0377, Trad_0673, Trad_0674, Trad_2077, MetaCyc_GH4M_388_MONOMER, MetaCyc_GH4M_690_MONOMER, MetaCyc_GH4M_691_MONOMER, MetaCyc_GH4M_1311_MONOMER, MetaCyc_GH4M_2108_MONOMER, MetaCyc_GH4M_173_MONOMER, Trad_2318, MetaCyc_GH4M_2358_MONOMER, Trad_0457, MetaCyc_GH4M_471_MONOMER, Trad_0500, Trad_1963, Trad_2595, MetaCyc_GH4M_1992_MONOMER, MetaCyc_GH4M_2642_MONOMER, Trad_2223, MetaCyc_GH4M_2258_MONOMER, Trad_0749, MetaCyc_GH4M_766_MONOMER, Trad_1474, Trad_2941, MetaCyc_GH4M_1498_MONOMER, Trad_0897, Trad_0898, Trad_0746, Trad_0747, Trad_2319, MetaCyc_GH4M_2359_MONOMER, Trad_1360, Trad_2384, MetaCyc_GH4M_1383_MONOMER, Trad_0252, Trad_0253, MetaCyc_GH4M_263_MONOMER, MetaCyc_GH4M_264_MONOMER